Valine, leucine and isoleucine degradation in Desulfotomaculum nigrificans CO-1-SRB
Subsystem of KBase model GCF_000214435.1, a genome-scale metabolic model of Desulfotomaculum nigrificans CO-1-SRB. It holds 3 reactions and 1 gene.
The model file names no subsystems; reactions are grouped by the subsystem or pathway that their identifiers have in BiGG, VMH, KEGG or MetaCyc, so a group may be only a fragment of its pathway.

reaction | equation | compartment | EC | gene rule | PMID
L-Isoleucine:2-oxoglutarate aminotransferase | 2-Oxoglutarate + L-Isoleucine <=> L-Glutamate + 3MOP | cytosol | 2.6.1.42 | DESCA_RS07885 | -
L-Valine:2-oxoglutarate aminotransferase | 2-Oxoglutarate + L-Valine <=> L-Glutamate + 3-Methyl-2-oxobutanoate | cytosol | 2.6.1.42, 2.6.1.6 | DESCA_RS07885 | -
L-Leucine:2-oxoglutarate aminotransferase | 2-Oxoglutarate + L-Leucine <=> L-Glutamate + 4MOP | cytosol | 2.6.1.42, 2.6.1.6, 2.6.1.67 | DESCA_RS07885 | -